A KEGG organism pathway
Organism: Haemophilus influenzae 477 (Prokaryotes > Bacteria > other Gammaproteobacteria > Haemophilus)
Genes are placed on KEGG's reference pathway by orthology. The organism may not use every step.

## Genes
  recJ (NTHI477_00524): Single-stranded-DNA-specific exonuclease recJ [K07462; EC 3.1.-.-]
  ssb_1 (NTHI477_01288): Helix-destabilizing protein [K03111]
  ssb_2 (NTHI477_01484): Helix-destabilizing protein [K03111]
  recF (NTHI477_00718): DNA replication and repair protein recF [K03629]
  recO (NTHI477_01376): Recombination protein O [K03584]
  recR (NTHI477_01556): Recombination protein RecR [K06187]
  recA (NTHI477_01706): Recombinase A [K03553]
  polA (NTHI477_00848): DNA polymerase I [K02335; EC 2.7.7.7]
  ruvA (NTHI477_01358): Holliday junction ATP-dependent DNA helicase RuvA [K03550]
  ruvB (NTHI477_01357): Holliday junction ATP-dependent DNA helicase RuvB [K03551; EC 5.6.2.4]
  ruvC (NTHI477_01359): Crossover junction endodeoxyribonuclease RuvC [K01159; EC 3.1.21.10]
  recG (NTHI477_01024): ATP-dependent DNA helicase recG [K03655; EC 5.6.2.4]
  NTHI477_01131: Divergent AAA domain protein [K03655; EC 5.6.2.4]
  recB (NTHI477_00161): Exodeoxyribonuclease V beta chain [K03582; EC 3.1.11.5]
  recC (NTHI477_00766): Exodeoxyribonuclease V gamma chain [K03583; EC 3.1.11.5]
  recD (NTHI477_00162): Exodeoxyribonuclease V alpha chain [K03581; EC 3.1.11.5]
  dnaE (NTHI477_00966): DNA polymerase III subunit alpha [K02337; EC 2.7.7.7]
  dnaN (NTHI477_00717): DNA polymerase III subunit beta [K02338; EC 2.7.7.7]
  dnaX (NTHI477_00423): DNA polymerase III subunit tau [K02343; EC 2.7.7.7]
  holA (NTHI477_00788): DNA polymerase III subunit delta [K02340; EC 2.7.7.7]
  holB (NTHI477_01569): DNA polymerase III subunit delta' [K02341; EC 2.7.7.7]
  dnaQ (NTHI477_01170): DNA polymerase III subunit epsilon [K02342; EC 2.7.7.7]
  holC (NTHI477_00261): DNA polymerase III subunit chi [K02339; EC 2.7.7.7]
  holD (NTHI477_01039): DNA polymerase III subunit psi [K02344; EC 2.7.7.7]
  priA (NTHI477_01383): Primosomal protein N' [K04066; EC 5.6.2.4]
  priB (NTHI477_01655): Primosomal replication protein n [K02686]
  NTHI477_01370: Primosomal replication protein N'' [K04067]

This pathway is Homologous recombination - Haemophilus influenzae 477.
KEGG pathway hiw03440
Class: Genetic Information Processing > Replication and repair
